Cardiolipin Biosynthesis CL(i-15:0/19:0/24:0/25:0) (SMP0245801)

Organism: Homo sapiens
Category: Metabolite Pathway / Metabolic

Description:
Cardiolipin (CL) is an important component of the inner mitochondrial membrane where it constitutes about 20% of the total lipid composition. It is essential for the optimal function of numerous enzymes that are involved in mitochondrial energy metabolism (Wikipedia). Cardiolipin biosynthesis occurs mainly in the mitochondria, but there also exists an alternative synthesis route for CDP-diacylglycerol that takes place in the endoplasmic reticulum. This second route may supplement this pathway. All membrane-localized enzymes are coloured dark green in the image. First, dihydroxyacetone phosphate (or glycerone phosphate) from glycolysis is used by the cytosolic enzyme glycerol-3-phosphate dehydrogenase [NAD(+)] to synthesize sn-glycerol 3-phosphate. Second, the mitochondrial outer membrane enzyme glycerol-3-phosphate acyltransferase esterifies an acyl-group to the sn-1 position of sn-glycerol 3-phosphate to form 1-acyl-sn-glycerol 3-phosphate (lysophosphatidic acid or LPA). Third, the enzyme 1-acyl-sn-glycerol-3-phosphate acyltransferase converts LPA into phosphatidic acid (PA or 1,2-diacyl-sn-glycerol 3-phosphate) by esterifying an acyl-group to the sn-2 position of the glycerol backbone. PA is then transferred to the inner mitochondrial membrane to continue cardiolipin synthesis. Fourth, magnesium-dependent phosphatidate cytidylyltransferase catalyzes the conversion of PA into CDP-diacylglycerol. Fifth, CDP-diacylglycerol--glycerol-3-phosphate 3-phosphatidyltransferase synthesizes phosphatidylglycerophosphate (PGP). Sixth, phosphatidylglycerophosphatase and protein-tyrosine phosphatase dephosphorylates PGP to form phosphatidylglycerol (PG). Last, cardiolipin synthase catalyzes the synthesis of cardiolipin by transferring a phosphatidyl group from a second CDP-diacylglycerol to PG. It requires a divalent metal cation cofactor.

Reactions among these elements:
1. Dihydroxyacetone phosphate + NADH => Glycerol 3-phosphate + NAD; catalyst: Glycerol-3-phosphate dehydrogenase [NAD(+)], cytoplasmic (GPD1)
2. Isopentadecanoyl-CoA + Glycerol 3-phosphate => Coenzyme A + LysoPA(i-15:0/0:0); catalyst: Glycerol-3-phosphate acyltransferase

Proteins:
Glycerol-3-phosphate dehydrogenase [NAD(+)], cytoplasmic (GPD1, P21695); 1-Acyl-sn-glycerol-3-phosphate acyltransferase epsilon (AGPAT5, Q9NUQ2); Phosphatidate cytidylyltransferase 2 (CDS2, O95674); CDP-diacylglycerol--glycerol-3-phosphate 3-phosphatidyltransferase, mitochondrial (PGS1, Q32NB8); Phosphatidylglycerophosphatase and protein-tyrosine phosphatase 1 (PTPMT1, Q8WUK0); Cardiolipin synthase (CRLS1, Q9UJA2); Glycerol-3-phosphate acyltransferase

Genes in the diagram:
GPAM

Metabolites:
Coenzyme A; Cytidine monophosphate; Cytidine triphosphate; Dihydroxyacetone phosphate; Glycerol 3-phosphate; Hydrogen Ion; Isopentadecanoyl-CoA; LysoPA(i-15:0/0:0); NAD; NADH; Nonadecanoyl-CoA; PG(16:0/16:0); Phosphate; Pyrophosphate; Water

References:
PMID 16678169, PMID 21173190, PMID 22409430, PMID 18238778, PMID 24549054, PMID 7772607, PMID 14702039, PMID 17974005